Photobacterium profundum SS9 SEED model (ModelSEED/ProjectNotebooks): n-Phenylalkanoic acid degradation
Organism: Photobacterium profundum SS9
8 reactions and 10 genes.

- Acetyl-CoA + Hexanoyl-CoA ⇌ CoA + 3-Oxooctanoyl-CoA in the cytosol. Hexanoyl-CoA:acetyl-CoA C-acyltransferase (EC 2.3.1.16), encoded by (peg.1196) or (peg.1957) or (peg.2293) or (peg.3193).
- Acetyl-CoA + Lauroyl-CoA ⇌ CoA + 3-Oxotetradecanoyl-CoA in the cytosol. Lauroyl-CoA:acetyl-CoA C-acyltransferase (EC 2.3.1.16), encoded by (peg.1196) or (peg.1957) or (peg.2293) or (peg.3193).
- ATP + CoA + H+ + Palmitate → PPi + AMP + Palmitoyl-CoA in the cytosol. Palmitate:CoA ligase (AMP-forming) (EC 6.2.1.3), encoded by (peg.15) or (peg.2651) or (peg.3313) or (peg.3538) or (peg.3716) or (peg.548).
- Acetyl-CoA + Myristoyl-CoA ⇌ CoA + 3-Oxopalmitoyl-CoA in the cytosol. myristoyl-CoA:acetylCoA C-myristoyltransferase (EC 2.3.1.16), encoded by (peg.1196) or (peg.1957) or (peg.2293) or (peg.3193).
- Acetyl-CoA + Butyryl-CoA ⇌ CoA + 3-Oxohexanoyl-CoA in the cytosol. Acetyl-CoA:acetyl-CoA C-acetyltransferase (EC 2.3.1.9), encoded by (peg.1196) or (peg.1957) or (peg.2293) or (peg.3193).
- Acetyl-CoA + Decanoyl-CoA ⇌ CoA + 3-Oxododecanoyl-CoA in the cytosol. Decanoyl-CoA:acetyl-CoA C-acyltransferase (EC 2.3.1.16), encoded by (peg.1196) or (peg.1957) or (peg.2293) or (peg.3193).
- 2 Acetyl-CoA ⇌ CoA + Acetoacetyl-CoA in the cytosol. Acetyl-CoA:acetyl-CoA C-acetyltransferase (EC 2.3.1.9), encoded by (peg.1196) or (peg.1957) or (peg.2293) or (peg.3193).
- Acetyl-CoA + Octanoyl-CoA ⇌ CoA + 3-Oxodecanoyl-CoA in the cytosol. Octanoyl-CoA:acetyl-CoA C-acyltransferase (EC 2.3.1.16), encoded by (peg.1196) or (peg.1957) or (peg.2293) or (peg.3193).

Genes: peg.1196, peg.1957, peg.2293, peg.3193, peg.15, peg.2651, peg.3313, peg.3538, peg.3716, peg.548